# Glycolysis / Gluconeogenesis - Escherichia coli O44:H18 042 (EAEC)
KEGG pathway elo00010
Organism: Escherichia coli O44:H18 042 (EAEC) (Prokaryotes > Bacteria > Enterobacteria > Escherichia)
Derived from the reference map by orthology, which does not show that the pathway is active here.
Class: Metabolism > Carbohydrate metabolism

Glycolysis (Embden-Meyerhof pathway), glucose => pyruvate (module M00001, complete in this genome)
Step 1: alpha-D-Glucose => alpha-D-Glucose 6-phosphate. ATP + alpha-D-Glucose <=> ADP + alpha-D-Glucose 6-phosphate (R01786, EC 2.7.1.2). Catalysed by glucokinase: glk (EC042_2607).
Step 2: alpha-D-Glucose 6-phosphate <=> D-Fructose 6-phosphate (R13199, EC 5.3.1.9). Catalysed by glucose-6-phosphate isomerase: pgi (EC042_4395).
Step 3: D-Fructose 6-phosphate => D-Fructose 1,6-bisphosphate. ATP + D-Fructose 6-phosphate <=> ADP + D-Fructose 1,6-bisphosphate (R00756, EC 2.7.1.11). Catalysed by 6-phosphofructokinase 1: pfkA (EC042_4290); 6-phosphofructokinase 2: pfkB (EC042_1888).
Step 4: D-Fructose 1,6-bisphosphate <=> Glycerone phosphate + D-Glyceraldehyde 3-phosphate (R01068, EC 4.1.2.13). Catalysed by fructose-bisphosphate aldolase, class II: fbaA (EC042_3134); fructose-bisphosphate aldolase, class I: fbaB (EC042_2329).
Step 5: Glycerone phosphate <=> D-Glyceraldehyde 3-phosphate. D-Glyceraldehyde 3-phosphate <=> Glycerone phosphate (R01015, EC 5.3.1.1). Catalysed by triosephosphate isomerase (TIM): tpiA (EC042_4293).
Step 6: D-Glyceraldehyde 3-phosphate <=> 3-Phospho-D-glyceroyl phosphate. D-Glyceraldehyde 3-phosphate + Orthophosphate + NAD+ <=> 3-Phospho-D-glyceroyl phosphate + NADH + H+ (R01061, EC 1.2.1.12). Catalysed by glyceraldehyde 3-phosphate dehydrogenase (phosphorylating): gapC (EC042_1547), gapA (EC042_1945).
Step 7: 3-Phospho-D-glyceroyl phosphate <=> 3-Phospho-D-glycerate. ATP + 3-Phospho-D-glycerate <=> ADP + 3-Phospho-D-glyceroyl phosphate (R01512, EC 2.7.2.3). Catalysed by phosphoglycerate kinase: pgk (EC042_3135).
Step 8: 3-Phospho-D-glycerate <=> 2-Phospho-D-glycerate. 2-Phospho-D-glycerate <=> 3-Phospho-D-glycerate (R01518, EC 5.4.2.11, 5.4.2.12). Catalysed by 2,3-bisphosphoglycerate-dependent phosphoglycerate mutase: gpmA (EC042_0775); 2,3-bisphosphoglycerate-independent phosphoglycerate mutase: gpmI (EC042_3922); 2,3-bisphosphoglycerate-dependent phosphoglycerate mutase: gpmB (EC042_4892).
Step 9: 2-Phospho-D-glycerate <=> Phosphoenolpyruvate. 2-Phospho-D-glycerate <=> Phosphoenolpyruvate + H2O (R00658, EC 4.2.1.11). Catalysed by enolase 1/2/3: eno (EC042_2978).
Step 10: Phosphoenolpyruvate => Pyruvate. ATP + Pyruvate <=> ADP + Phosphoenolpyruvate (R00200, EC 2.7.1.40). Catalysed by pyruvate kinase: pykF (EC042_1843), pykA (EC042_2021).

Gluconeogenesis, oxaloacetate => fructose-6P (module M00003, complete in this genome)
Step 1: Oxaloacetate => Phosphoenolpyruvate. ATP + Oxaloacetate <=> ADP + Phosphoenolpyruvate + CO2 (R00341, EC 4.1.1.49). Catalysed by phosphoenolpyruvate carboxykinase (ATP): pckA (EC042_3664).
Step 2: Phosphoenolpyruvate <=> 2-Phospho-D-glycerate. Reaction R00658 (eno), as in step 9 of module M00001.
Step 3: 2-Phospho-D-glycerate <=> 3-Phospho-D-glycerate. Reaction R01518 (gpmA, gpmI, gpmB), as in step 8 of module M00001.
Step 4: 3-Phospho-D-glycerate <=> 3-Phospho-D-glyceroyl phosphate. Reaction R01512 (pgk), as in step 7 of module M00001.
Step 5: 3-Phospho-D-glyceroyl phosphate <=> D-Glyceraldehyde 3-phosphate. Reaction R01061 (gapC, gapA), as in step 6 of module M00001.
Step 6: D-Glyceraldehyde 3-phosphate <=> Glycerone phosphate. Reaction R01015 (tpiA), as in step 5 of module M00001.
Step 7: Glycerone phosphate + D-Glyceraldehyde 3-phosphate <=> D-Fructose 1,6-bisphosphate. Reaction R01068 (fbaA, fbaB), as in step 4 of module M00001.
Step 8: D-Fructose 1,6-bisphosphate => D-Fructose 6-phosphate. D-Fructose 1,6-bisphosphate + H2O <=> D-Fructose 6-phosphate + Orthophosphate (R00762, EC 3.1.3.11). Catalysed by fructose-1,6-bisphosphatase II: EC042_3139, glpX (EC042_4299); fructose-1,6-bisphosphatase I: fbp (EC042_4710).

Pyruvate oxidation, pyruvate => acetyl-CoA (module M00307, complete in this genome)
Step 1: Pyruvate + Thiamin diphosphate => 2-(alpha-Hydroxyethyl)thiamine diphosphate. Pyruvate + Thiamin diphosphate <=> 2-(alpha-Hydroxyethyl)thiamine diphosphate + CO2 (R00014, EC 1.2.4.1). Catalysed by pyruvate dehydrogenase E1 component: aceE (EC042_0113).
Step 2: 2-(alpha-Hydroxyethyl)thiamine diphosphate + Enzyme N6-(lipoyl)lysine <=> [Dihydrolipoyllysine-residue acetyltransferase] S-acetyldihydrolipoyllysine + Thiamin diphosphate (R03270, EC 1.2.4.1). Catalysed by pyruvate dehydrogenase E1 component: aceE.
Step 3: [Dihydrolipoyllysine-residue acetyltransferase] S-acetyldihydrolipoyllysine <=> Acetyl-CoA + Enzyme N6-(dihydrolipoyl)lysine. Acetyl-CoA + Enzyme N6-(dihydrolipoyl)lysine <=> CoA + [Dihydrolipoyllysine-residue acetyltransferase] S-acetyldihydrolipoyllysine (R02569, EC 2.3.1.12). Catalysed by pyruvate dehydrogenase E2 component (dihydrolipoyllysine-residue acetyltransferase): aceF (EC042_0114).
* Alternative to steps 1-3: Pyruvate => Acetyl-CoA. Pyruvate + CoA + NAD+ <=> Acetyl-CoA + CO2 + NADH + H+ (R00209, EC 1.2.1.104). Catalysed by pyruvate dehydrogenase E1 component: aceE; dihydrolipoyl dehydrogenase: lpdA (EC042_0115); pyruvate dehydrogenase E2 component (dihydrolipoyllysine-residue acetyltransferase): aceF. Alternatively: 2 Reduced ferredoxin + Acetyl-CoA + CO2 + 2 H+ <=> 2 Oxidized ferredoxin + Pyruvate + CoA (R01196, EC 1.2.7.1). Catalysed by pyruvate-ferredoxin/flavodoxin oxidoreductase: EC042_1524. Alternatively: Pyruvate + CoA + Oxidized flavodoxin <=> Acetyl-CoA + CO2 + Reduced flavodoxin (R10866, EC 1.2.8.1). Catalysed by pyruvate-ferredoxin/flavodoxin oxidoreductase: EC042_1524.
Step 4: Enzyme N6-(dihydrolipoyl)lysine <=> Enzyme N6-(lipoyl)lysine. Enzyme N6-(dihydrolipoyl)lysine + NAD+ <=> Enzyme N6-(lipoyl)lysine + NADH + H+ (R07618, EC 1.8.1.4). Catalysed by dihydrolipoyl dehydrogenase: lpdA.

Further reactions
* alpha-D-Glucose <=> beta-D-Glucose (R01602, EC 5.1.3.3). Catalysed by aldose 1-epimerase: galM (EC042_0776).
* beta-D-Glucose => beta-D-Glucose 6-phosphate. ATP + beta-D-Glucose <=> ADP + beta-D-Glucose 6-phosphate (R01600, EC 2.7.1.2). Catalysed by glucokinase: glk.
* alpha-D-Glucose 6-phosphate <=> beta-D-Glucose 6-phosphate (R02739, EC 5.1.3.15, 5.3.1.9). Catalysed by glucose-6-phosphate 1-epimerase: EC042_1946; glucose-6-phosphate isomerase: pgi.
* alpha-D-Glucose 6-phosphate <=> beta-D-Fructose 6-phosphate (R02740, EC 5.3.1.9). Catalysed by glucose-6-phosphate isomerase: pgi.
* Pyruvate <=> Phosphoenolpyruvate. ATP + Pyruvate + H2O <=> AMP + Phosphoenolpyruvate + Orthophosphate (R00199, EC 2.7.9.2). Catalysed by pyruvate, water dikinase: ppsA (EC042_1869).
* Acetate => Acetyl-CoA. ATP + Acetate + CoA <=> AMP + Diphosphate + Acetyl-CoA (R00235, EC 6.2.1.1). Catalysed by acetyl-CoA synthetase: acs (EC042_4440).
* Acetaldehyde <=> Acetate. Acetaldehyde + NADP+ + H2O <=> Acetate + NADPH + H+ (R00711, EC 1.2.1.-). Catalysed by aldehyde dehydrogenase: aldB (EC042_3898).
* Ethanol <=> Acetaldehyde. Ethanol + NADP+ <=> Acetaldehyde + NADPH + H+ (R00746, EC 1.1.1.2). Catalysed by alcohol/geraniol dehydrogenase (NADP+): EC042_4739; alcohol dehydrogenase (NADP+): EC042_0361.
* Ethanol <=> Acetaldehyde. Ethanol + NAD+ <=> Acetaldehyde + NADH + H+ (R00754, EC 1.1.1.1). Catalysed by S-(hydroxymethyl)glutathione dehydrogenase / alcohol dehydrogenase: adhC (EC042_0393); alcohol dehydrogenase: eutG (EC042_2652); acetaldehyde dehydrogenase / alcohol dehydrogenase: adhE (EC042_1294); alcohol dehydrogenase, propanol-preferring: adhP (EC042_1611); alcohol dehydrogenase: EC042_3900.
* D-Glucose 1-phosphate => alpha-D-Glucose. D-Glucose 1-phosphate + H2O <=> alpha-D-Glucose + Orthophosphate (R00947, EC 3.1.3.10). Catalysed by glucose-1-phosphatase: agp (EC042_1078); glucose-1-phosphatase: EC042_4259.
* D-Glucose 1-phosphate <=> alpha-D-Glucose 6-phosphate (R00959, EC 5.4.2.2). Catalysed by phosphoglucomutase: pgm (EC042_0716).
* D-Glucose => alpha-D-Glucose 6-phosphate. Protein N(pi)-phospho-L-histidine + D-Glucose <=> Protein histidine + alpha-D-Glucose 6-phosphate (R02738, EC 2.7.1.199). Catalysed by sugar PTS system EIIA component: crr (EC042_2626); glucose PTS system EIICB or EIICBA component: ptsG (EC042_1171); maltose/glucose PTS system EIICB component: malX (EC042_1789).
* Salicin => Salicin 6-phosphate. Protein N(pi)-phospho-L-histidine + Salicin <=> Protein histidine + Salicin 6-phosphate (R04394, EC 2.7.1.-). Catalysed by beta-glucoside (arbutin/salicin/cellobiose) PTS system EIICB component: ascF (EC042_2908); sugar PTS system EIIA component: crr.
* Salicin 6-phosphate => beta-D-Glucose 6-phosphate. Salicin 6-phosphate + H2O <=> Salicyl alcohol + beta-D-Glucose 6-phosphate (R05134, EC 3.2.1.86). Catalysed by 6-phospho-beta-glucosidase: chbF (EC042_1899); 6-phospho-beta-glucosidase: ascB (EC042_2909), bglA (EC042_3113).
* Arbutin => Arbutin 6-phosphate. Protein N(pi)-phospho-L-histidine + Arbutin <=> Protein histidine + Arbutin 6-phosphate (R05132, EC 2.7.1.-). Catalysed by beta-glucoside (arbutin/salicin/cellobiose) PTS system EIICB component: ascF; sugar PTS system EIIA component: crr.
* Arbutin 6-phosphate => beta-D-Glucose 6-phosphate. Arbutin 6-phosphate + H2O <=> Hydroquinone + beta-D-Glucose 6-phosphate (R05133, EC 3.2.1.86). Catalysed by 6-phospho-beta-glucosidase: chbF; 6-phospho-beta-glucosidase: ascB, bglA.

Modules complete in this genome
* Glycolysis, core module involving three-carbon compounds (M00002)
* Gluconeogenesis, oxaloacetate => fructose-6P (M00003)
* Glycolysis (Embden-Meyerhof pathway), glucose => pyruvate (M00001)
* Pyruvate oxidation, pyruvate => acetyl-CoA (M00307)
